Pathway: RNA degradation - Campylobacter jejuni 32488
KEGG pathway cjz03018
Organism: Campylobacter jejuni 32488 (Prokaryotes > Bacteria > Campylobacterota > Campylobacter)
The steps and any description are KEGG's general ones. This genome's genes are matched to them by orthology.
Class: Genetic Information Processing > Folding, sorting and degradation

The correct processing, quality control and turnover of cellular RNA molecules are critical to many aspects in the expression of genetic information. In eukaryotes, two major pathways of mRNA decay exist and both pathways are initiated by poly(A) shortening of the mRNA. In the 5' to 3' pathway, this is followed by decapping which then permits the 5' to 3' exonucleolytic degradation of transcripts. In the 3' to 5' pathway, the exosome, a large multisubunit complex, plays a key role. The exosome exists in archaeal cells, too. In bacteria, endoribonuclease E, a key enzyme involved in RNA decay and processing, organizes a protein complex called degradosome. RNase E or R interacts with the phosphate-dependent exoribonuclease polynucleotide phosphorylase, DEAD-box helicases, and additional factors in the RNA-degrading complex.

Genes:
* M635_07270: RNA pyrophosphohydrolase [K08311; EC 3.6.1.-]
* eno (M635_04070): enolase [K01689; EC 4.2.1.11]
* M635_01960: polynucleotide phosphorylase [K00962; EC 2.7.7.8]
* M635_07505: ribonuclease R [K12573; EC 3.1.13.1]
* M635_01470: transcription termination factor Rho [K03628]
* M635_01735: ribonuclease [K18682; EC 3.1.-.-]
* M635_04245: ribonuclease J [K12574; EC 3.1.-.-]
* dnaK (M635_08080): molecular chaperone DnaK [K04043]
* groEL (M635_01795): molecular chaperone GroEL [K04077; EC 5.6.1.7]
* M635_02495: polyphosphate kinase [K00937; EC 2.7.4.1]
